155615.5 (emmamglass/Bacterial_Pathogens_GENRE_Database): Amino sugar and nucleotide sugar metabolism
Organism: Fusobacterium nucleatum
16 reactions and 15 genes.
The model file names no subsystems; reactions are grouped by the subsystem or pathway that their identifiers have in BiGG, VMH, KEGG or MetaCyc, so a group may be only a fragment of its pathway.
The model names genes by KEGG entries, such as fnc:HMPREF0946_00388. These are probably homologs, not this organism's own genes.

reaction | equation | compartment | EC | gene rule | PMID
rxn15746_c: Protein-N(pai)-phosphohistidine:sugar N(pai)-phosphotransferase | N-Acetylmuramate + Protein N-pros-phosphohistidine <-> 2-acetamido-3-O-[(1R)-1-carboxylatoethyl]-2-deoxy-6-O-phosphonato-beta-D-glucopyranose + Protein histidine | cytosol | 2.7.1.69 | fnc:HMPREF0946_00388 | -
rxn15535_c: Protein-N(pai)-phosphohistidine:sugar N(pai)-phosphotransferase | N-Acetyl-beta-D-glucosamine + Protein N-pros-phosphohistidine <-> N-Acetyl-D-glucosamine 6-phosphate + Protein histidine | cytosol | 2.7.1.69 | fnc:HMPREF0946_01229 | -
rxn01484_c: N-Acetyl-D-glucosamine-6-phosphate amidohydrolase | H2O + N-Acetyl-D-glucosamine 6-phosphate <-> Acetate + D-Glucosamine phosphate | cytosol | 3.5.1.25 | fnc:HMPREF0946_00579 | -
rxn15061_c: D-Glucosamine-6-Phosphate Aminohydrolase (Ketol Isomerizing) | H2O + D-Glucosamine phosphate <-> NH3 + 6-O-phosphonato-beta-D-fructofuranose | cytosol | 3.5.99.6 | fnc:HMPREF0946_00589 | -
rxn32450_c: Phosphoglucosamine Mutase | D-Glucosamine phosphate <-> D-Glucosamine1-phosphate | cytosol | 5.4.2.10 | fnc:HMPREF0946_00875 | -
rxn30020_c: Glucosamine-1-Phosphate N-Acetyltransferase | D-Glucosamine1-phosphate + Acetyl-CoA -> CoA + H+ + N-Acetyl-D-glucosamine1-phosphate | cytosol | 2.3.1.157 | fnt:HMPREF0405_01822 | -
rxn30068_c: Udp-N-Acetylglucosamine Diphosphorylase | N-Acetyl-D-glucosamine1-phosphate + UTP <-> PPi + UDP-N-acetylglucosamine | cytosol | 2.7.7.23 | fnt:HMPREF0405_01822 | -
rxn00461_c: Phosphoenolpyruvate:Udp-N-Acetyl-D-Glucosamine 1-Carboxyvinyl-Transferase | UDP-N-acetylglucosamine + Phosphoenolpyruvate -> UDP-N-acetylglucosamine enolpyruvate + Phosphate | cytosol | 2.5.1.7 | fnc:HMPREF0946_01203 | -
rxn02285_c: UDP-N-acetylmuramate:NADP+ oxidoreductase | NADP + UDP-MurNAc <-> NADPH + H+ + UDP-N-acetylglucosamine enolpyruvate | cytosol | 1.1.1.158, 1.3.1.98 | fnt:HMPREF0405_00268 | -
rxn02284_c: UDP-N-acetylmuramate:NADP+ oxidoreductase | UDP-MurNAc + NAD <-> NADH + H+ + UDP-N-acetylglucosamine enolpyruvate | cytosol | 1.1.1.158, 1.3.1.98 | fnt:HMPREF0405_00268 | -
rxn16543_c: Udp-N-Acetylglucosamine Hydro-Lyase (Inverting; Udp-2-Acetamido-2,6-Dideoxy-Beta-L-Arabino-Hexos-4-Ulose-Forming) | UDP-N-acetylglucosamine -> UDP-2-acetamido-2,6-dideoxy-beta-L-arabino-4-hexulose + H2O | cytosol | 4.2.1.115 | bson:S101395_00295 | -
rxn01506_c: N-Acetyl-D-glucosamine 6-phosphate 2-epimerase | N-Acetyl-D-glucosamine 6-phosphate <-> N-Acetylmannosamine 6-phosphate | cytosol | 5.1.3.9 | fnc:HMPREF0946_01166 | -
rxn07474_c: rxn07474 | UDP-L-Ara4O + L-Glutamate <-> UDP-L-Ara4N + 2-Oxoglutarate | cytosol | 2.6.1.87, 2.6.1.92 | dor:Desor_5325 or ded:DHBDCA_p2675 | -
rxn15267_c: N-Acetylneuraminate pyruvate-lyase (N-acetyl-D-mannosamine-forming) | 5-acetamido-3,5-dideoxy-D-glycero-beta-D-galacto-non-2-ulopyranosonate <-> N-Acetyl-D-mannosamine + Pyruvate | cytosol | 4.1.3.3 | fnt:HMPREF0405_00237 | -
rxn04703_c: rxn04703 | UDP-N-acetyl-D-galactosamine + H2O + 2 NAD <-> UDP-N-acetyl-D-galactosaminuronic acid + 2 NADH + 3 H+ | cytosol | 1.1.1.- | fus:HMPREF0409_01486 | -
rxn16675_c: UDP-2,4-bis(acetamido)-2,4,6-trideoxy-beta-L-altropyranose hydrolase | UDP-2,4-bis(acetamido)-2,4,6-trideoxy-beta-L-altropyranose + H2O <-> 2,4-Bis(acetamido)-2,4,6-trideoxy-beta-L-altropyranose + UDP | cytosol | 3.6.1.57 | jeo:JMA_28180 | -